L-tryptophan degradation VIII (to tryptophol) in an organism or community that the file does not name
Subsystem of L_lactis_3A (DriesClose/Validation-PaRMMoSaHN), a genome-scale metabolic model of an organism or community that the file does not name. It holds 3 reactions and 4 genes.

1. L-Tryptophan:2-oxoglutarate aminotransferase, EC 2.6.1.1, 2.6.1.57, 2.6.1.27
   2-Oxoglutarate + L-Tryptophan <-> L-Glutamate + Indolepyruvate  (cytosol)
   Genes: EABAIN_00200 or EABAIN_00975 or EABAIN_10010

2. 5-Hydroxy-L-tryptophan:2-oxoglutarate aminotransferase, EC 2.6.1.1, 2.6.1.57, 2.6.1.27
   2-Oxoglutarate + 5-Hydroxy-L-tryptophan <-> L-Glutamate + 5-Hydroxyindolepyruvate  (cytosol)
   Genes: EABAIN_00200 or EABAIN_00975 or EABAIN_10010

3. 3-(indol-3-yl)pyruvate carboxy-lyase [(2-indol-3-yl)acetaldehyde-forming], EC 4.1.1.43
   H+ + Indolepyruvate -> CO2 + Indoleacetaldehyde  (cytosol)
   Genes: EABAIN_00240

Genes: EABAIN_00200, EABAIN_00975, EABAIN_10010, EABAIN_00240